Biosynthesis of amino acids in Yarrowia lipolytica (part 2 of 2)
Subsystem of v4.1.2 (Halion1/dFBA-Y.lipo), a genome-scale metabolic model of Yarrowia lipolytica. It holds 138 reactions and 97 genes.

68. cystathionine beta-synthase, EC 4.2.1.22
   L-homocysteine + L-serine => H2O + L-cystathionine  (cytoplasm)
   Genes: YALI0E09108g
   Evidence: PMID 10766767
   Note: Reaction included due to orthology and bidirectional BLAST with S. cerevisiae gene, added by getModelFromHomology

69. cystathionine b-lyase, EC 4.4.1.8
   H2O + L-cystathionine => ammonium + L-homocysteine + pyruvate  (cytoplasm)
   Genes: YALI0D00605g
   Evidence: PMID 10922376
   Note: Reaction included due to orthology and bidirectional BLAST with S. cerevisiae gene, added by getModelFromHomology

70. 5-methyltetrahydropteroyltriglutamate-homocysteine S-methyltransferase, EC 2.1.1.14
   5-methyltetrahydropteroyltri-L-glutamic acid + L-homocysteine => L-methionine + tetrahydropteroyltri-L-glutamic acid  (cytoplasm)
   Genes: YALI0E12683g
   Evidence: PMID 3542720
   Note: Reaction included due to orthology and bidirectional BLAST with S. cerevisiae gene, added by getModelFromHomology

71. methionine adenosyltransferase, EC 2.5.1.6
   ATP + H2O + L-methionine => diphosphate + phosphate + S-adenosyl-L-methionine  (cytoplasm)
   Genes: YALI0B14509g
   Evidence: PMID 194884
   Note: Reaction included due to orthology and bidirectional BLAST with S. cerevisiae gene, added by getModelFromHomology

72. methionine synthase, EC 2.1.1.14
   5-methyltetrahydrofolate + L-homocysteine => H+ + L-methionine + THF  (cytoplasm)
   Genes: YALI0E12683g
   Evidence: PMID 16083849
   Note: Reaction included due to orthology and bidirectional BLAST with S. cerevisiae gene, added by getModelFromHomology

73. glycine hydroxymethyltransferase, EC 2.1.2.1
   L-serine + THF <=> 5,10-methylenetetrahydrofolate + H2O + L-glycine  (cytoplasm)
   Genes: YALI0D22484g or YALI0E16346g
   Evidence: PMID 8852837

74. pyruvate carboxylase, EC 6.4.1.1
   ATP + bicarbonate + pyruvate => ADP + H+ + oxaloacetate + phosphate  (cytoplasm)
   Genes: YALI0C24101g or YALI0E07271g
   Note: Reaction included due to bidirectional BLAST with S. cerevisiae gene, added by getModelFromHomology

75. cystathionine g-lyase, EC 4.4.1.1
   H2O + L-cystathionine => 2-oxobutanoate + ammonium + L-cysteine  (cytoplasm)
   Genes: YALI0D00605g or YALI0F05874g
   Evidence: PMID 1577698

76. cystathionine gamma-synthase, EC 2.5.1.48
   L-cysteine + O-acetyl-L-homoserine => acetate + H+ + L-cystathionine  (cytoplasm)
   Genes: YALI0D17402g
   Evidence: PMID 10821189
   Note: Reaction included due to orthology and bidirectional BLAST with S. cerevisiae gene, added by getModelFromHomology

77. O-succinylhomoserine lyase (L-cysteine), EC 4.4.1.1
   L-cysteine + O-succinyl-L-homoserine <=> H+ + L-cystathionine + succinate  (cytoplasm)
   Genes: YALI0D00605g or YALI0F05874g
   Evidence: PMID 8511969

78. L-serine deaminase, EC 4.3.1.17, 4.3.1.19
   L-serine => ammonium + pyruvate  (cytoplasm)
   Genes: YALI0E10307g
   Evidence: PMID 2194168
   Note: Reaction included due to bidirectional BLAST with S. cerevisiae gene, added by getModelFromHomology

79. histidinol-phosphatase, EC 3.1.3.15
   H2O + L-histidinol phosphate => phosphate + L-histidinol  (cytoplasm)
   Genes: YALI0E05049g
   Note: Identified by MENECO to produce biomass components

80. histidinol dehydrogenase, EC 1.1.1.23, 3.5.4.19, 3.6.1.31
   H2O + 2 NAD + L-histidinol => 3 H+ + L-histidine + 2 NADH  (cytoplasm)
   Genes: YALI0A15950g
   Note: Reaction included due to bidirectional BLAST with S. cerevisiae gene, added by getModelFromHomology

81. transaldolase, EC 2.2.1.2
   glyceraldehyde 3-phosphate + sedoheptulose 7-phosphate <=> D-erythrose 4-phosphate + D-fructose 6-phosphate  (cytoplasm)
   Genes: YALI0F15587g
   Evidence: PMID 8300619
   Note: Reaction included due to orthology and bidirectional BLAST with S. cerevisiae gene, added by getModelFromHomology

82. transketolase 2, EC 2.2.1.1
   D-erythrose 4-phosphate + D-xylulose 5-phosphate <=> D-fructose 6-phosphate + glyceraldehyde 3-phosphate  (cytoplasm)
   Genes: YALI0E06479g
   Note: Reaction included due to orthology and bidirectional BLAST with S. cerevisiae gene, added by getModelFromHomology

83. phosphofructokinase, EC 2.7.1.11
   ATP + D-fructose 6-phosphate => ADP + D-fructose 1,6-bisphosphate + H+  (cytoplasm)
   Genes: YALI0D16357g and YALI0D16357g
   Evidence: PMID 3007939
   Note: Reaction included due to bidirectional BLAST with S. cerevisiae gene, added by getModelFromHomology

84. glyceraldehyde-3-phosphate dehydrogenase, EC 1.2.1.12
   glyceraldehyde 3-phosphate + NAD + phosphate <=> 1,3-bisphospho-D-glycerate + H+ + NADH  (cytoplasm)
   Genes: YALI0C06369g
   Evidence: PMID 3905788
   Note: Reaction included due to orthology and bidirectional BLAST with S. cerevisiae gene, added by getModelFromHomology

85. diphosphoglyceromutase, EC 5.4.2.11
   1,3-bisphospho-D-glycerate <=> 2,3-bisphospho-D-glyceric acid + H+  (cytoplasm)
   Genes: YALI0B02728g
   Evidence: PMID 6313356
   Note: Reaction included due to orthology and bidirectional BLAST with S. cerevisiae gene, added by getModelFromHomology

86. phosphoglycerate kinase, EC 2.7.2.3
   1,3-bisphospho-D-glycerate + ADP <=> 3-phosphoglycerate + ATP  (cytoplasm)
   Genes: YALI0D12400g
   Evidence: PMID 6347186
   Note: Reaction included due to bidirectional BLAST with S. cerevisiae gene, added by getModelFromHomology

87. phosphoglycerate dehydrogenase, EC 1.1.1.399, 1.1.1.95
   3-phosphoglycerate + NAD => 3-phospho-hydroxypyruvate + H+ + NADH  (cytoplasm)
   Genes: YALI0F09966g
   Evidence: PMID 12525494
   Note: Reaction included due to orthology and bidirectional BLAST with S. cerevisiae gene, added by getModelFromHomology

88. phosphoglycerate mutase, EC 5.4.2.11
   3-phosphoglycerate <=> 2-phospho-D-glyceric acid  (cytoplasm)
   Genes: YALI0B02728g
   Evidence: PMID 3033435
   Note: Reaction included due to orthology and bidirectional BLAST with S. cerevisiae gene, added by getModelFromHomology

89. enolase, EC 4.2.1.11
   2-phospho-D-glyceric acid <=> H2O + phosphoenolpyruvate  (cytoplasm)
   Genes: YALI0F16819g
   Evidence: PMID 7520111
   Note: Reaction included due to orthology and bidirectional BLAST with S. cerevisiae gene, added by getModelFromHomology

90. pyruvate kinase, EC 2.7.1.40
   ADP + H+ + phosphoenolpyruvate => ATP + pyruvate  (cytoplasm)
   Genes: YALI0F09185g
   Evidence: PMID 6185493
   Note: Reaction included due to orthology and bidirectional BLAST with S. cerevisiae gene, added by getModelFromHomology

91. transketolase 1, EC 2.2.1.1
   D-xylulose 5-phosphate + ribose-5-phosphate <=> glyceraldehyde 3-phosphate + sedoheptulose 7-phosphate  (cytoplasm)
   Genes: YALI0E06479g
   Evidence: PMID 8268320
   Note: Reaction included due to orthology and bidirectional BLAST with S. cerevisiae gene, added by getModelFromHomology

92. triose-phosphate isomerase, EC 5.3.1.1
   dihydroxyacetone phosphate <=> glyceraldehyde 3-phosphate  (cytoplasm)
   Genes: YALI0F05214g
   Evidence: PMID 6759603
   Note: Reaction included due to orthology and bidirectional BLAST with S. cerevisiae gene, added by getModelFromHomology

93. phosphofructokinase (s7p), EC 2.7.1.11
   ATP + sedoheptulose 7-phosphate => ADP + H+ + sedoheptulose 1,7-bisphosphate  (cytoplasm)
   Genes: YALI0D16357g and YALI0D16357g
   Note: Reaction included due to bidirectional BLAST with S. cerevisiae gene, added by getModelFromHomology

94. sedoheptulose bisphosphatase, EC 3.1.3.37
   sedoheptulose 1,7-bisphosphate => phosphate + sedoheptulose 7-phosphate  (cytoplasm)
   Genes: YALI0D09229g
   Evidence: PMID 21663798, 22672422
   Note: Reaction included due to orthology and bidirectional BLAST with S. cerevisiae gene, added by getModelFromHomology

95. Imidazole-glycerol-3-phosphate synthase, EC 2.4.2.-, 4.1.3.-
   5-[(5-phospho-1-deoxy-D-ribulos-1-ylamino)methylideneamino]-1-(5-phospho-D-ribosyl)imidazole-4-carboxamide + L-glutamine => AICAR + D-erythro-1-(imidazol-4-yl)glycerol 3-phosphate + H+ + L-glutamate  (cytoplasm)
   Genes: YALI0C07128g
   Note: Reaction included due to orthology and bidirectional BLAST with S. cerevisiae gene, added by getModelFromHomology

96. imidazoleglycerol-phosphate dehydratase, EC 4.2.1.19
   D-erythro-1-(imidazol-4-yl)glycerol 3-phosphate => 3-(imidazol-4-yl)-2-oxopropyl dihydrogen phosphate + H2O  (cytoplasm)
   Genes: YALI0E33957g
   Note: Reaction included due to orthology and bidirectional BLAST with S. cerevisiae gene, added by getModelFromHomology

97. L-aminoadipate-semialdehyde dehydrogenase (NADPH), EC 1.2.1.31, 1.2.1.95, 2.7.8.7
   ATP + H+ + L-2-aminoadipate + NADPH => AMP + diphosphate + L-allysine + NADP(+)  (cytoplasm)
   Genes: YALI0E06457g and YALI0E09306g
   Evidence: PMID 3928261
   Note: Reaction included due to orthology with S. cerevisiae gene, added by getModelFromHomology

98. 4-hydroxy-L-threonine synthase, EC 4.2.3.1
   H2O + 4-(phosphonooxy)-L-threonine => phosphate + 4-hydroxy-L-threonine  (cytoplasm)
   Genes: YALI0F23221g
   Evidence: PMID 8082795
   Note: Reaction included due to bidirectional BLAST with S. cerevisiae gene, added by getModelFromHomology

99. aspartate kinase, EC 2.7.2.4
   ATP + L-aspartate => 4-phospho-L-aspartate + ADP  (cytoplasm)
   Genes: YALI0D11704g
   Evidence: PMID 9315655
   Note: Reaction included due to orthology and bidirectional BLAST with S. cerevisiae gene, added by getModelFromHomology

100. aspartate-semialdehyde dehydrogenase, EC 1.2.1.11
   4-phospho-L-aspartate + H+ + NADPH => L-aspartate 4-semialdehyde + NADP(+) + phosphate  (cytoplasm)
   Genes: YALI0D13596g
   Evidence: PMID 2570346
   Note: Reaction included due to orthology and bidirectional BLAST with S. cerevisiae gene, added by getModelFromHomology

101. homoserine dehydrogenase (NADH), EC 1.1.1.3
   H+ + L-aspartate 4-semialdehyde + NADH => L-homoserine + NAD  (cytoplasm)
   Genes: YALI0D01089g
   Evidence: PMID 8500624, 11341914
   Note: Reaction included due to orthology and bidirectional BLAST with S. cerevisiae gene, added by getModelFromHomology

102. homoserine kinase, EC 2.7.1.39
   ATP + L-homoserine => ADP + H+ + O-phospho-L-homoserine  (cytoplasm)
   Genes: YALI0F13453g
   Evidence: PMID 8973190
   Note: Reaction included due to orthology and bidirectional BLAST with S. cerevisiae gene, added by getModelFromHomology

103. threonine synthase, EC 4.2.3.1
   H2O + O-phospho-L-homoserine => L-threonine + phosphate  (cytoplasm)
   Genes: YALI0F23221g
   Evidence: PMID 8082795
   Note: Reaction included due to bidirectional BLAST with S. cerevisiae gene, added by getModelFromHomology

104. L-threonine deaminase, EC 4.3.1.17, 4.3.1.19
   L-threonine => 2-oxobutanoate + ammonium  (cytoplasm)
   Genes: YALI0E10307g
   Evidence: PMID 1628804
   Note: Reaction included due to bidirectional BLAST with S. cerevisiae gene, added by getModelFromHomology

105. threonine aldolase, EC 4.1.2.48
   L-threonine => acetaldehyde + L-glycine  (cytoplasm)
   Genes: YALI0A21417g
   Evidence: PMID 9151955
   Note: Reaction included due to orthology and bidirectional BLAST with S. cerevisiae gene, added by getModelFromHomology

106. homoserine dehydrogenase (NADP), EC 1.1.1.3
   H+ + L-aspartate 4-semialdehyde + NADPH => L-homoserine + NADP(+)  (cytoplasm)
   Genes: YALI0D01089g
   Evidence: PMID 8500624
   Note: Reaction included due to orthology and bidirectional BLAST with S. cerevisiae gene, added by getModelFromHomology

107. citrate synthase, EC 2.3.3.1
   acetyl-CoA + H2O + oxaloacetate => citrate + CoA + H+  (mitochondrion)
   Genes: YALI0E00638g or YALI0E02684g
   Evidence: PMID 9140965
   Note: Reaction included due to orthology and bidirectional BLAST with S. cerevisiae gene, added by getModelFromHomology

108. citrate to cis-aconitate(3-), EC 4.2.1.3
   citrate <=> cis-aconitate + H2O  (mitochondrion)
   Genes: YALI0D09361g or YALI0E14949g
   Evidence: PMID 21623372

109. cis-aconitate(3-) to isocitrate, EC 4.2.1.3
   cis-aconitate + H2O <=> isocitrate  (mitochondrion)
   Genes: YALI0D09361g or YALI0E14949g
   Evidence: PMID 21623372

110. isocitrate dehydrogenase (NAD+), EC 1.1.1.41
   isocitrate + NAD => 2-oxoglutarate + CO2 + NADH  (mitochondrion)
   Genes: YALI0D06303g or (YALI0E05137g and YALI0D06303g) or YALI0E05137g
   Evidence: PMID 1644826

111. citrate to cis-aconitate(3-), cytoplasmic, EC 4.2.1.3
   citrate <=> cis-aconitate + H2O  (cytoplasm)
   Genes: YALI0D09361g or YALI0E14949g
   Evidence: PMID 15975908

112. cis-aconitate(3-) to isocitrate, EC 4.2.1.3
   cis-aconitate + H2O <=> isocitrate  (cytoplasm)
   Genes: YALI0D09361g or YALI0E14949g
   Evidence: PMID 15975908

113. cysteine synthase, EC 2.5.1.47, 2.5.1.49
   hydrogen sulfide + O-acetyl-L-serine => acetate + H+ + L-cysteine  (cytoplasm)
   Genes: YALI0D25168g
   Evidence: PMID 21623372, 7765825
   Note: Reaction included due to orthology and bidirectional BLAST with S. cerevisiae gene, added by getModelFromHomology

114. glycine hydroxymethyltransferase, EC 2.1.2.1
   L-serine + THF <=> 5,10-methylenetetrahydrofolate + H2O + L-glycine  (mitochondrion)
   Genes: YALI0D22484g or YALI0E16346g
   Evidence: PMID 22672422, 8852837

115. homocitrate synthase, EC 2.3.3.14
   2-oxoglutarate + acetyl-CoA + H2O => CoA + H+ + homocitrate  (nucleus)
   Genes: YALI0F31075g
   Note: Reaction included due to orthology and bidirectional BLAST with S. cerevisiae gene, added by getModelFromHomology

116. isocitrate dehydrogenase (NADP+), peroxisomal, EC 1.1.1.42
   isocitrate + NADP(+) => 2-oxoglutarate + CO2 + NADPH  (peroxisome)
   Genes: YALI0F04095g
   Evidence: PMID 9175438
   Note: Reaction included due to orthology and bidirectional BLAST with S. cerevisiae gene, added by getModelFromHomology

117. aspartate transaminase, EC 2.6.1.1
   2-oxoglutarate + L-aspartate <=> L-glutamate + oxaloacetate  (peroxisome)
   Genes: YALI0B02178g or YALI0F29337g
   Evidence: PMID 9288922
   Note: Reaction included due to bidirectional BLAST with S. cerevisiae gene, added by getModelFromHomology

118. tyrosine transaminase, EC 2.6.1.1
   3-(4-hydroxyphenyl)pyruvate + L-glutamate => 2-oxoglutarate + L-tyrosine  (peroxisome)
   Genes: YALI0B02178g or YALI0F29337g
   Note: Reaction included due to bidirectional BLAST with S. cerevisiae gene, added by getModelFromHomology

119. L-erythro-4-hydroxyglutamate:2-oxoglutarate aminotransferase, EC 2.6.1.1
   2-oxoglutarate + erythro-4-hydroxy-L-glutamic acid => 4-hydroxy-2-oxoglutarate + L-glutamate  (peroxisome)
   Genes: YALI0B02178g or YALI0F29337g
   Note: Reaction included due to bidirectional BLAST with S. cerevisiae gene, added by getModelFromHomology

120. citrate synthase, peroxisomal, EC 2.3.3.16
   acetyl-CoA + H2O + oxaloacetate => CoA + H+ + citrate  (peroxisome)
   Genes: YALI0E00638g or YALI0E02684g
   Evidence: PMID 10587442
   Note: Reaction included due to bidirectional BLAST with S. cerevisiae gene, added by getModelFromHomology

121. L-allo-threonine aldolase, EC 4.1.2.48
   L-allothreonine => acetaldehyde + L-glycine  (cytoplasm)
   Genes: YALI0A21417g
   Evidence: PMID 9151955
   Note: Reaction included due to orthology and bidirectional BLAST with S. cerevisiae gene, added by getModelFromHomology

122. L-hydroxyproline reductase (NADP), EC 1.5.1.2
   1-pyrroline-3-hydroxy-5-carboxylic acid + 2 H+ + NADPH => L-proline + NADP(+)  (cytoplasm)
   Genes: YALI0B14399g
   Note: Reaction included due to orthology with S. cerevisiae gene, added by getModelFromHomology

123. L-threonine deaminase, EC 4.3.1.19
   L-threonine => 2-oxobutanoate + ammonium  (mitochondrion)
   Genes: YALI0D02497g
   Evidence: PMID 3289762
   Note: Reaction included due to orthology and bidirectional BLAST with S. cerevisiae gene, added by getModelFromHomology

124. O-acetylhomoserine (thiol)-lyase, EC 2.5.1.47, 2.5.1.49
   methanethiol + O-acetyl-L-homoserine => acetate + H+ + L-methionine  (cytoplasm)
   Genes: YALI0D25168g
   Evidence: PMID 15042590
   Note: Reaction included due to orthology and bidirectional BLAST with S. cerevisiae gene, added by getModelFromHomology

125. O-acetylhomoserine (thiol)-lyase, EC 2.5.1.47, 2.5.1.49
   hydrogen sulfide + O-acetyl-L-homoserine => acetate + H+ + L-homocysteine  (cytoplasm)
   Genes: YALI0D25168g
   Evidence: PMID 15042590
   Note: Reaction included due to orthology and bidirectional BLAST with S. cerevisiae gene, added by getModelFromHomology

126. pyrroline-5-carboxylate reductase, EC 1.5.1.2
   1-pyrroline-5-carboxylate + 2 H+ + NADPH => L-proline + NADP(+)  (cytoplasm)
   Genes: YALI0B14399g
   Note: Reaction included due to orthology with S. cerevisiae gene, added by getModelFromHomology

127. ribose-5-phosphate isomerase, EC 5.3.1.6
   D-ribulose 5-phosphate <=> ribose-5-phosphate  (cytoplasm)
   Genes: YALI0B06941g
   Evidence: PMID 9763699
   Note: Reaction included due to bidirectional BLAST with S. cerevisiae gene, added by getModelFromHomology

128. phosphoribosylpyrophosphate synthetase, EC 2.7.6.1
   ATP + ribose-5-phosphate => AMP + H+ + PRPP  (cytoplasm)
   Genes: (YALI0E32351g and YALI0B00836g) or (YALI0F25047g and YALI0B13552g)
   Evidence: PMID 10212224
   Note: Reaction included due to orthology and bidirectional BLAST with S. cerevisiae gene, added by getModelFromHomology, manual curated grRules

129. ATP phosphoribosyltransferase, EC 2.4.2.17
   ATP + PRPP => diphosphate + 5-phosphoribosyl-ATP  (cytoplasm)
   Genes: YALI0C05170g
   Note: Reaction included due to bidirectional BLAST with S. cerevisiae gene, added by getModelFromHomology

130. phosphoribosyl-ATP pyrophosphatase, EC 1.1.1.23, 3.5.4.19, 3.6.1.31
   H2O + 5-phosphoribosyl-ATP => diphosphate + H+ + 1-(5-phosphoribosyl)-5'-AMP  (cytoplasm)
   Genes: YALI0A15950g
   Note: Reaction included due to bidirectional BLAST with S. cerevisiae gene, added by getModelFromHomology

131. phosphoribosyl-AMP cyclohydrolase, EC 1.1.1.23, 3.5.4.19, 3.6.1.31
   H2O + 1-(5-phosphoribosyl)-5'-AMP => 1-(5-phospho-D-ribosyl)-5-[(5-phospho-D-ribosylamino)methylideneamino]imidazole-4-carboxamide  (cytoplasm)
   Genes: YALI0A15950g
   Evidence: PMID 7049842
   Note: Reaction included due to bidirectional BLAST with S. cerevisiae gene, added by getModelFromHomology

132. 1-(5-phosphoribosyl)-5-[(5-phosphoribosylamino)methylideneamino)imidazole-4-carboxamide isomerase, EC 5.3.1.16
   1-(5-phospho-D-ribosyl)-5-[(5-phospho-D-ribosylamino)methylideneamino]imidazole-4-carboxamide => 5-[(5-phospho-1-deoxy-D-ribulos-1-ylamino)methylideneamino]-1-(5-phospho-D-ribosyl)imidazole-4-carboxamide  (cytoplasm)
   Genes: YALI0F05192g
   Note: Reaction included due to orthology and bidirectional BLAST with S. cerevisiae gene, added by getModelFromHomology

133. ribulose 5-phosphate 3-epimerase, EC 5.1.3.1
   D-ribulose 5-phosphate <=> D-xylulose 5-phosphate  (cytoplasm)
   Genes: YALI0C11880g
   Evidence: PMID 9032985
   Note: Reaction included due to orthology and bidirectional BLAST with S. cerevisiae gene, added by getModelFromHomology

134. raffinose invertase, EC 5.3.1.16
   raffinose => D-fructose + melibiose  (extracellular)
   Genes: YALI0F05192g
   Evidence: PMID 4967422
   Note: Reaction included due to orthology and bidirectional BLAST with S. cerevisiae gene, added by getModelFromHomology

135. arginase, EC 3.5.3.1
   H2O + L-arginine => ornithine + urea  (cytoplasm)
   Genes: YALI0E07535g
   Note: Reaction included due to orthology and bidirectional BLAST with S. cerevisiae gene, added by getModelFromHomology

136. ornithine carbamoyltransferase, EC 2.1.3.3
   carbamoyl phosphate + ornithine => H+ + L-citrulline + phosphate  (cytoplasm)
   Genes: YALI0D14894g
   Note: Reaction included due to orthology and bidirectional BLAST with S. cerevisiae gene, added by getModelFromHomology

137. argininosuccinate synthase, EC 6.3.4.5
   ATP + L-aspartate + L-citrulline <=> (N(omega)-L-arginino)succinic acid + AMP + diphosphate + H+  (cytoplasm)
   Evidence: PMID 35347
   Note: Identified by MENECO to produce biomass components

138. argininosuccinate lyase, EC 4.3.2.1
   (N(omega)-L-arginino)succinic acid <=> fumarate + L-arginine  (cytoplasm)
   Genes: YALI0D26367g
   Note: Reaction included due to orthology and bidirectional BLAST with S. cerevisiae gene, added by getModelFromHomology